A KEGG organism pathway
Organism: Romboutsia sp. CE17 (Prokaryotes > Bacteria > Clostridia > Romboutsia)
Genes are placed on KEGG's reference pathway by orthology. The organism may not use every step.

Reaction sequence 1:
1) D-Fructose 6-phosphate => D-Glucosamine 6-phosphate. L-Glutamine + D-Fructose 6-phosphate <=> L-Glutamate + D-Glucosamine 6-phosphate (R00768, EC 2.6.1.16). Catalysed by glutamine---fructose-6-phosphate transaminase (isomerizing): glmS (HF520_12495).
2) D-Glucosamine 6-phosphate => alpha-D-Glucosamine 1-phosphate. alpha-D-Glucosamine 1-phosphate <=> D-Glucosamine 6-phosphate (R02060, EC 5.4.2.10). Catalysed by phosphoglucosamine mutase: HF520_12500.
3) alpha-D-Glucosamine 1-phosphate => N-Acetyl-alpha-D-glucosamine 1-phosphate. Acetyl-CoA + alpha-D-Glucosamine 1-phosphate <=> CoA + N-Acetyl-alpha-D-glucosamine 1-phosphate (R05332, EC 2.3.1.157). Catalysed by bifunctional UDP-N-acetylglucosamine pyrophosphorylase / glucosamine-1-phosphate N-acetyltransferase: glmU (HF520_14130).
4) N-Acetyl-alpha-D-glucosamine 1-phosphate => UDP-N-acetyl-alpha-D-glucosamine. UTP + N-Acetyl-alpha-D-glucosamine 1-phosphate <=> Diphosphate + UDP-N-acetyl-alpha-D-glucosamine (R00416, EC 2.7.7.23). Catalysed by bifunctional UDP-N-acetylglucosamine pyrophosphorylase / glucosamine-1-phosphate N-acetyltransferase: glmU.
5) UDP-N-acetyl-alpha-D-glucosamine => UDP-N-acetyl-3-(1-carboxyvinyl)-D-glucosamine. Phosphoenolpyruvate + UDP-N-acetyl-alpha-D-glucosamine <=> UDP-N-acetyl-3-(1-carboxyvinyl)-D-glucosamine + Orthophosphate (R00660, EC 2.5.1.7). Catalysed by UDP-N-acetylglucosamine 1-carboxyvinyltransferase: murA (HF520_10060), murA (HF520_12485).
6) UDP-N-acetyl-3-(1-carboxyvinyl)-D-glucosamine => UDP-N-acetylmuramate. UDP-N-acetylmuramate + NAD+ <=> UDP-N-acetyl-3-(1-carboxyvinyl)-D-glucosamine + NADH + H+ (R03191, EC 1.3.1.98). Catalysed by UDP-N-acetylmuramate dehydrogenase: murB (HF520_14490). Alternatively: UDP-N-acetylmuramate + NADP+ <=> UDP-N-acetyl-3-(1-carboxyvinyl)-D-glucosamine + NADPH + H+ (R03192, EC 1.3.1.98). Catalysed by UDP-N-acetylmuramate dehydrogenase: murB.

Reaction sequence 2:
1) alpha-D-Glucose => alpha-D-Glucose 6-phosphate. ATP + alpha-D-Glucose <=> ADP + alpha-D-Glucose 6-phosphate (R01786, EC 2.7.1.2). Catalysed by glucokinase: HF520_09265.
2) alpha-D-Glucose 6-phosphate => D-Glucose 1-phosphate. D-Glucose 1-phosphate <=> alpha-D-Glucose 6-phosphate (R00959, EC 5.4.2.2). Catalysed by phosphoglucomutase: HF520_05080, HF520_10725.
3) D-Glucose 1-phosphate => UDP-glucose. UTP + D-Glucose 1-phosphate <=> Diphosphate + UDP-glucose (R00289, EC 2.7.7.9). Catalysed by UTP--glucose-1-phosphate uridylyltransferase: galU (HF520_10495), galU (HF520_10580).

Reaction sequence 3:
1) GDP-mannose => GDP-4-dehydro-6-deoxy-D-mannose. GDP-mannose <=> GDP-4-dehydro-6-deoxy-D-mannose + H2O (R00888, EC 4.2.1.47). Catalysed by GDPmannose 4,6-dehydratase: gmd (HF520_10710).
2) GDP-4-dehydro-6-deoxy-D-mannose => GDP-L-fucose. GDP-L-fucose + NADP+ <=> GDP-4-dehydro-6-deoxy-D-mannose + NADPH + H+ (R05692, EC 1.1.1.271). Catalysed by GDP-L-fucose synthase: HF520_10705.

Reaction sequence 4 (genes listed for only part of it):
1) D-Fructose 6-phosphate <=> D-Mannose 6-phosphate. D-Mannose 6-phosphate <=> D-Fructose 6-phosphate (R00772, EC 5.3.1.8). Catalysed by mannose-6-phosphate isomerase: HF520_10585.
2) D-Mannose 6-phosphate => D-Mannose 1-phosphate. Reaction R01818. No gene is listed for this step.
3) D-Mannose 1-phosphate => GDP-mannose. GTP + D-Mannose 1-phosphate <=> Diphosphate + GDP-mannose (R00885, EC 2.7.7.13). Catalysed by mannose-1-phosphate guanylyltransferase: HF520_10720.
4) GDP-mannose => GDP-4-dehydro-6-deoxy-D-mannose. Reaction R00888 (gmd), as in step 1 of reaction sequence 3.
5) GDP-4-dehydro-6-deoxy-D-mannose => GDP-4-amino-4,6-dideoxy-alpha-D-mannose. Reaction R10460. No gene is listed for this step.

Reaction sequence 5 (genes listed for only part of it):
1) UDP-N-acetyl-alpha-D-glucosamine => UDP-N-acetyl-2-amino-2-deoxy-D-glucuronate. UDP-N-acetyl-alpha-D-glucosamine + 2 NAD+ + H2O <=> UDP-N-acetyl-2-amino-2-deoxy-D-glucuronate + 2 NADH + 2 H+ (R00421, EC 1.1.1.136). Catalysed by UDP-N-acetyl-D-glucosamine/UDP-N-acetyl-D-galactosamine dehydrogenase: HF520_04150.
2) UDP-N-acetyl-2-amino-2-deoxy-D-glucuronate <=> UDP-N-acetyl-D-galactosaminuronic acid. Reaction R08706. No gene is listed for this step.
3) From the substrate of step 1: UDP-N-acetyl-alpha-D-glucosamine <=> UDP-N-acetyl-D-galactosamine. Reaction R00418. No gene is listed for this step.
4) UDP-N-acetyl-D-galactosamine => UDP-N-acetyl-D-galactosaminuronic acid. UDP-N-acetyl-D-galactosamine + 2 NAD+ + H2O <=> UDP-N-acetyl-D-galactosaminuronic acid + 2 NADH + 2 H+ (R06894, EC 1.1.1.-). Catalysed by UDP-N-acetyl-D-glucosamine/UDP-N-acetyl-D-galactosamine dehydrogenase: HF520_04150.

Further reactions:
  D-Glucose 1-phosphate => dTDP-glucose. dTTP + D-Glucose 1-phosphate <=> Diphosphate + dTDP-glucose (R02328, EC 2.7.7.24). Catalysed by glucose-1-phosphate thymidylyltransferase: rfbA (HF520_06995).
  UDP-N-acetyl-2-amino-2-deoxy-D-glucuronate => UDP-2-acetamido-2-deoxy-alpha-D-ribo-hex-3-uluronate. UDP-N-acetyl-2-amino-2-deoxy-D-glucuronate + NAD+ <=> UDP-2-acetamido-2-deoxy-alpha-D-ribo-hex-3-uluronate + NADH + H+ (R10140, EC 1.1.1.335). Catalysed by UDP-N-acetyl-2-amino-2-deoxyglucuronate dehydrogenase: HF520_12270.
  UDP-glucose => UDP-glucuronate. UDP-glucose + H2O + 2 NAD+ <=> UDP-glucuronate + 2 NADH + 2 H+ (R00286, EC 1.1.1.22). Catalysed by UDPglucose 6-dehydrogenase: HF520_10655.
  alpha-D-Galactose 1-phosphate => UDP-alpha-D-galactose. UDP-glucose + alpha-D-Galactose 1-phosphate <=> D-Glucose 1-phosphate + UDP-alpha-D-galactose (R00955, EC 2.7.7.12). Catalysed by UDPglucose--hexose-1-phosphate uridylyltransferase: HF520_08590.
  UDP-glucose <=> UDP-alpha-D-galactose (R00291, EC 5.1.3.2). Catalysed by UDP-glucose 4-epimerase: galE (HF520_10490), galE (HF520_10535).
  D-Glucose 1-phosphate => ADP-glucose. ATP + D-Glucose 1-phosphate <=> Diphosphate + ADP-glucose (R00948, EC 2.7.7.27). Catalysed by glucose-1-phosphate adenylyltransferase: HF520_02105, glgD (HF520_02110).
  alpha-D-Glucose 6-phosphate <=> D-Fructose 6-phosphate (R13199, EC 5.3.1.9). Catalysed by glucose-6-phosphate isomerase: HF520_14815.

Name of this pathway: Biosynthesis of nucleotide sugars - Romboutsia sp. CE17
KEGG pathway roc01250
Class: Pathway map

Modules complete in this genome:
  UDP-Glc biosynthesis, Glc => UDP-Glc (M00549)
  UDP-GlcNAc biosynthesis, prokaryotes, Fru-6P => UDP-GlcNAc (M00909)
  UDP-MurNAc biosynthesis, Fru-6P => UDP-MurNAc (M00995)
  GDP-L-Fuc biosynthesis, GDP-Man => GDP-L-Fuc (M01016)
